A KEGG organism pathway
Organism: Lysinibacillus sp. OF-1 (Prokaryotes > Bacteria > Bacilli > Lysinibacillus)
The steps and any description are KEGG's general ones. This genome's genes are matched to them by orthology.
Only part of this genome's gene assignments is listed here.

[Reaction sequence 1]
1. 5-(2-Hydroxyethyl)-4-methylthiazole => 4-Methyl-5-(2-phosphooxyethyl)thiazole. ATP + 5-(2-Hydroxyethyl)-4-methylthiazole <=> ADP + 4-Methyl-5-(2-phosphooxyethyl)thiazole (R04448, EC 2.7.1.50). Catalysed by hydroxyethylthiazole kinase: thiM (NV349_17035).
2. New starting compound: 4-Amino-5-hydroxymethyl-2-methylpyrimidine => 4-Amino-2-methyl-5-(phosphooxymethyl)pyrimidine. ATP + 4-Amino-5-hydroxymethyl-2-methylpyrimidine <=> ADP + 4-Amino-2-methyl-5-(phosphooxymethyl)pyrimidine (R03471, EC 2.7.1.49). Catalysed by hydroxymethylpyrimidine/phosphomethylpyrimidine kinase: thiD (NV349_17040).
3. 4-Amino-2-methyl-5-(phosphooxymethyl)pyrimidine => 4-Amino-5-hydroxymethyl-2-methylpyrimidine diphosphate. ATP + 4-Amino-2-methyl-5-(phosphooxymethyl)pyrimidine <=> ADP + 4-Amino-5-hydroxymethyl-2-methylpyrimidine diphosphate (R04509, EC 2.7.4.7). Catalysed by hydroxymethylpyrimidine/phosphomethylpyrimidine kinase: thiD.
4. 4-Amino-5-hydroxymethyl-2-methylpyrimidine diphosphate + 4-Methyl-5-(2-phosphooxyethyl)thiazole => Thiamin monophosphate. 4-Amino-5-hydroxymethyl-2-methylpyrimidine diphosphate + 4-Methyl-5-(2-phosphooxyethyl)thiazole <=> Diphosphate + Thiamin monophosphate (R03223, EC 2.5.1.3). Catalysed by thiamine-phosphate pyrophosphorylase: thiE (NV349_17045).

[Reaction sequence 2 (genes listed for only part of it)]
1. Glycine + NAD+ => ADP-5-ethyl-4-methylthiazole-2-carboxylate. Reaction R12026.
2. ADP-5-ethyl-4-methylthiazole-2-carboxylate => 2-(2-Carboxy-4-methylthiazol-5-yl)ethyl phosphate. Reaction R10711.
3. New starting compound: Aminoimidazole ribotide => 4-Amino-2-methyl-5-(phosphooxymethyl)pyrimidine. Aminoimidazole ribotide + S-Adenosyl-L-methionine <=> 4-Amino-2-methyl-5-(phosphooxymethyl)pyrimidine + 5'-Deoxyadenosine + L-Methionine + Formate + CO (R03472, EC 4.1.99.17). Catalysed by phosphomethylpyrimidine synthase: thiC (NV349_01140).
4. 4-Amino-2-methyl-5-(phosphooxymethyl)pyrimidine => 4-Amino-5-hydroxymethyl-2-methylpyrimidine diphosphate. Reaction R04509 (thiD), as in step 3 of reaction sequence 1.
5. 4-Amino-5-hydroxymethyl-2-methylpyrimidine diphosphate + 2-(2-Carboxy-4-methylthiazol-5-yl)ethyl phosphate => Thiamin monophosphate. 4-Amino-5-hydroxymethyl-2-methylpyrimidine diphosphate + 2-(2-Carboxy-4-methylthiazol-5-yl)ethyl phosphate <=> Thiamin monophosphate + Diphosphate + CO2 (R10712, EC 2.5.1.3). Catalysed by thiamine-phosphate pyrophosphorylase: thiE.
6. Thiamin monophosphate => Thiamin diphosphate. Reaction R00617.

[Further reactions]
- Adenylyl-[sulfur-carrier protein] => Thiocarboxy-[sulfur-carrier protein]. [Enzyme]-S-sulfanylcysteine + Adenylyl-[sulfur-carrier protein] + Reduced acceptor <=> AMP + Thiocarboxy-[sulfur-carrier protein] + [Enzyme]-cysteine + Acceptor (R07461, EC 2.8.1.4). Catalysed by tRNA uracil 4-sulfurtransferase: thiI (NV349_17055).
- Thiamin monophosphate => Thiamine. Thiamin monophosphate + H2O <=> Thiamine + Orthophosphate (R02135, EC 3.1.3.100). Catalysed by ribosome biogenesis GTPase / thiamine phosphate phosphatase: rsgA (NV349_04850), rsgA (NV349_21365).
- Thiamine => Thiamin diphosphate. ATP + Thiamine <=> AMP + Thiamin diphosphate (R00619, EC 2.7.6.2). Catalysed by thiamine pyrophosphokinase: NV349_04860.
- Thiamin diphosphate => Thiamin monophosphate. Thiamin diphosphate + H2O <=> Thiamin monophosphate + Orthophosphate (R00615, EC 3.6.1.-). Catalysed by ribosome biogenesis GTPase / thiamine phosphate phosphatase: rsgA.
- D-Glyceraldehyde 3-phosphate + Pyruvate => 1-Deoxy-D-xylulose 5-phosphate. Pyruvate + D-Glyceraldehyde 3-phosphate <=> 1-Deoxy-D-xylulose 5-phosphate + CO2 (R05636, EC 2.2.1.7). Catalysed by 1-deoxy-D-xylulose-5-phosphate synthase: dxs (NV349_13755).

Name of this pathway: Thiamine metabolism - Lysinibacillus sp. OF-1
KEGG pathway lyo00730
Class: Metabolism > Metabolism of cofactors and vitamins

[Modules complete in this genome]
- Thiamine salvage pathway, HMP/HET => TMP (M00899)
